Cardiolipin Biosynthesis CL(16:1(9Z)/18:2(9Z,12Z)/18:1(11Z)/18:2(9Z,12Z)) (SMP0027742, PW028619)

Organism: Homo sapiens
Category: Metabolic

Summary
Cardiolipin (CL) is an important component of the inner mitochondrial membrane where it constitutes about 20% of the total lipid composition. It is essential for the optimal function of numerous enzymes that are involved in mitochondrial energy metabolism. (Wikipedia) Cardiolipin biosynthesis occurs mainly in the mitochondria, but there also exists an alternative synthesis route for CDP-diacylglycerol that takes place in the endoplasmic reticulum. This second route may supplement this pathway. All membrane-localized enzymes are coloured dark green in the image. First, dihydroxyacetone phosphate (or glycerone phosphate) from glycolysis is used by the cytosolic enzyme glycerol-3-phosphate dehydrogenase [NAD(+)] to synthesize sn-glycerol 3-phosphate. Second, the mitochondrial outer membrane enzyme glycerol-3-phosphate acyltransferase esterifies an acyl-group to the sn-1 position of sn-glycerol 3-phosphate to form 1-acyl-sn-glycerol 3-phosphate (lysophosphatidic acid or LPA). Third, the enzyme 1-acyl-sn-glycerol-3-phosphate acyltransferase converts LPA into phosphatidic acid (PA or 1,2-diacyl-sn-glycerol 3-phosphate) by esterifying an acyl-group to the sn-2 position of the glycerol backbone. PA is then transferred to the inner mitochondrial membrane to continue cardiolipin synthesis. Fourth, magnesium-dependent phosphatidate cytidylyltransferase catalyzes the conversion of PA into CDP-diacylglycerol. Fifth, CDP-diacylglycerol--glycerol-3-phosphate 3-phosphatidyltransferase synthesizes phosphatidylglycerophosphate (PGP). Sixth, phosphatidylglycerophosphatase and protein-tyrosine phosphatase dephosphorylates PGP to form phosphatidylglycerol (PG). Last, cardiolipin synthase catalyzes the synthesis of cardiolipin by transferring a phosphatidyl group from a second CDP-diacylglycerol to PG. It requires a divalent metal cation cofactor.

Proteins
Phosphatidate cytidylyltransferase 2 (CDS2, O95674); Cardiolipin synthase (CRLS1, Q9UJA2); CDP-diacylglycerol--glycerol-3-phosphate 3-phosphatidyltransferase, mitochondrial (PGS1, Q32NB8); Glycerol-3-phosphate acyltransferase 1, mitochondrial (GPAM, Q9HCL2); Glycerol-3-phosphate dehydrogenase [NAD(+)], cytoplasmic (GPD1, P21695); Phosphatidylglycerophosphatase and protein-tyrosine phosphatase 1 (PTPMT1, Q8WUK0); 1-acyl-sn-glycerol-3-phosphate acyltransferase epsilon (AGPAT5, Q9NUQ2)

Metabolites
CDP-DG(16:1(9Z)/18:2(9Z,12Z)); CDP-DG(18:1(11Z)/18:2(9Z,12Z)); CL(16:1(9Z)/18:2(9Z,12Z)/18:1(11Z)/18:2(9Z,12Z)); Coenzyme A; Cytidine monophosphate; Cytidine triphosphate; Dihydroxyacetone phosphate; Glycerol 3-phosphate; Hydrogen Ion; LPA(16:1(9Z)/0:0); Linoleoyl-CoA; NAD; NADH; PA(16:1(9Z)/18:2(9Z,12Z)); PG(16:1(9Z)/18:2(9Z,12Z)); PGP(16:1(9Z)/18:2(9Z,12Z)); Palmitoleyl-CoA; Phosphate; Pyrophosphate; Water

Steps
1. NADH + Dihydroxyacetone phosphate + Hydrogen Ion => NAD + Glycerol 3-phosphate; enzyme: Glycerol-3-phosphate dehydrogenase [NAD(+)], cytoplasmic (GPD1)
2. Palmitoleyl-CoA + Glycerol 3-phosphate => Coenzyme A + LPA(16:1(9Z)/0:0); enzyme: Glycerol-3-phosphate acyltransferase 1, mitochondrial (GPAM)
3. Linoleoyl-CoA + LPA(16:1(9Z)/0:0) => Coenzyme A + PA(16:1(9Z)/18:2(9Z,12Z)); enzyme: 1-acyl-sn-glycerol-3-phosphate acyltransferase epsilon (AGPAT5)
4. PA(16:1(9Z)/18:2(9Z,12Z)) + Cytidine triphosphate => Pyrophosphate + CDP-DG(16:1(9Z)/18:2(9Z,12Z)); enzyme: Phosphatidate cytidylyltransferase 2 (CDS2); EC 2.7.7.41
5. CDP-DG(16:1(9Z)/18:2(9Z,12Z)) + Glycerol 3-phosphate => Cytidine monophosphate + PGP(16:1(9Z)/18:2(9Z,12Z)); enzyme: CDP-diacylglycerol--glycerol-3-phosphate 3-phosphatidyltransferase, mitochondrial (PGS1); EC 2.7.8.5
6. Water + PGP(16:1(9Z)/18:2(9Z,12Z)) => PG(16:1(9Z)/18:2(9Z,12Z)) + Phosphate; enzyme: Phosphatidylglycerophosphatase and protein-tyrosine phosphatase 1 (PTPMT1)
7. PG(16:1(9Z)/18:2(9Z,12Z)) + CDP-DG(18:1(11Z)/18:2(9Z,12Z)) => Cytidine monophosphate + CL(16:1(9Z)/18:2(9Z,12Z)/18:1(11Z)/18:2(9Z,12Z)); enzyme: Cardiolipin synthase (CRLS1)

Linked pathways
Glycolysis via Dihydroxyacetone phosphate

References
PMID 16678169, PMID 21173190, PMID 22409430, PMID 18238778, PMID 16460752, PMID 24549054, PMID 7772607, PMID 14702039, PMID 17974005